Cardiolipin Biosynthesis CL(14:0/18:2(9Z,12Z)/18:1(9Z)/22:6(4Z,7Z,10Z,13Z,16Z,19Z)) (PW277353)

Organism: Mus musculus
Category: Metabolic
Propagated by homology from PW202852

Summary
Cardiolipin (CL) is an important component of the inner mitochondrial membrane where it constitutes about 20% of the total lipid composition. It is essential for the optimal function of numerous enzymes that are involved in mitochondrial energy metabolism (Wikipedia). Cardiolipin biosynthesis occurs mainly in the mitochondria, but there also exists an alternative synthesis route for CDP-diacylglycerol that takes place in the endoplasmic reticulum. This second route may supplement this pathway. All membrane-localized enzymes are coloured dark green in the image. First, dihydroxyacetone phosphate (or glycerone phosphate) from glycolysis is used by the cytosolic enzyme glycerol-3-phosphate dehydrogenase [NAD(+)] to synthesize sn-glycerol 3-phosphate. Second, the mitochondrial outer membrane enzyme glycerol-3-phosphate acyltransferase esterifies an acyl-group to the sn-1 position of sn-glycerol 3-phosphate to form 1-acyl-sn-glycerol 3-phosphate (lysophosphatidic acid or LPA). Third, the enzyme 1-acyl-sn-glycerol-3-phosphate acyltransferase converts LPA into phosphatidic acid (PA or 1,2-diacyl-sn-glycerol 3-phosphate) by esterifying an acyl-group to the sn-2 position of the glycerol backbone. PA is then transferred to the inner mitochondrial membrane to continue cardiolipin synthesis. Fourth, magnesium-dependent phosphatidate cytidylyltransferase catalyzes the conversion of PA into CDP-diacylglycerol. Fifth, CDP-diacylglycerol--glycerol-3-phosphate 3-phosphatidyltransferase synthesizes phosphatidylglycerophosphate (PGP). Sixth, phosphatidylglycerophosphatase and protein-tyrosine phosphatase dephosphorylates PGP to form phosphatidylglycerol (PG). Last, cardiolipin synthase catalyzes the synthesis of cardiolipin by transferring a phosphatidyl group from a second CDP-diacylglycerol to PG. It requires a divalent metal cation cofactor.

Proteins
Glycerol-3-phosphate dehydrogenase [NAD(+)], cytoplasmic (Gpd1, P13707); Glycerol-3-phosphate dehydrogenase [NAD(+)], cytoplasmic (Gpd1, Q5DTS5); 1-Acyl-sn-glycerol-3-phosphate acyltransferase epsilon (Agpat5, Q9D1E8); 1-acyl-sn-glycerol-3-phosphate acyltransferase epsilon (Agpat5, Q8CGN6); Phosphatidate cytidylyltransferase 2 (Cds2, Q99L43); Phosphatidate cytidylyltransferase 2 (Cds2, Q6NSU1); CDP-diacylglycerol--glycerol-3-phosphate 3-phosphatidyltransferase, mitochondrial (Pgs1, Q8BHF7); CDP-diacylglycerol--glycerol-3-phosphate 3-phosphatidyltransferase, mitochondrial (Pgs1, Q8R4R7); Phosphatidylglycerophosphatase and protein-tyrosine phosphatase 1 (Ptpmt1, Q66GT5); Phosphatidylglycerophosphatase and protein-tyrosine phosphatase 1 (Ptpmt1, Q9D622); Glycerol-3-phosphate acyltransferase; Cardiolipin synthase

Genes in the diagram
Gpam, Crls1

Metabolites
CDP-DG(14:0/18:2(9Z,12Z)); CDP-DG(18:1(9Z)/22:6(4Z,7Z,10Z,13Z,16Z,19Z)); Coenzyme A; Cytidine monophosphate; Cytidine triphosphate; Dihydroxyacetone phosphate; Glycerol 3-phosphate; Hydrogen Ion; Linoleoyl-CoA; LysoPA(14:0/0:0); NAD; NADH; PA(14:0/18:2(9Z,12Z)); PG(16:0/16:0); PGP(14:0/18:2(9Z,12Z)); Phosphate; Pyrophosphate; Tetradecanoyl-CoA ; Water

Reactions among these elements
1. Dihydroxyacetone phosphate + NADH => Glycerol 3-phosphate + NAD; catalysed by Glycerol-3-phosphate dehydrogenase [NAD(+)], cytoplasmic (Gpd1)
2. CDP-DG(14:0/18:2(9Z,12Z)) + Glycerol 3-phosphate => PGP(14:0/18:2(9Z,12Z)) + Cytidine monophosphate; catalysed by CDP-diacylglycerol--glycerol-3-phosphate 3-phosphatidyltransferase, mitochondrial
3. Tetradecanoyl-CoA  + Glycerol 3-phosphate => Coenzyme A + LysoPA(14:0/0:0); catalysed by Glycerol-3-phosphate acyltransferase (Gpam), glycerol-3-phosphate acyltransferase
4. LysoPA(14:0/0:0) + Linoleoyl-CoA => Coenzyme A + PA(14:0/18:2(9Z,12Z)); catalysed by 1-Acyl-sn-glycerol-3-phosphate acyltransferase epsilon